AGORA2 Escherichia coli P0298942 7: genome-scale metabolic model of Escherichia coli P0298942 7 (version 2.01)
AGORA2 reconstructs the metabolism of human-associated microbes: drafts from KBase/ModelSEED refined with the DEMETER pipeline (Heinken et al. 2023, PMID 36658342).

The model has 3199 reactions, 2613 metabolites and 924 genes. Metabolites by compartment: cytosol 1503, extracellular space 555, periplasm 555.

Subsystems (reactions, genes):
- Transport, periplasmatic: 1147, 0
- Exchange/demand reaction: 577, 106
- Glycerophospholipid metabolism: 190, 28
- Drug metabolism: 184, 3
- Fatty acid synthesis: 127, 10
- Nucleotide interconversion: 76, 46
- Reactions with no subsystem: 38, 12
- Cell wall biosynthesis: 37, 24
- Arginine and proline metabolism: 35, 30
- Glycolysis/gluconeogenesis: 33, 41
- Lipopolysaccharide biosynthesis: 30, 23
- Valine, leucine, and isoleucine metabolism: 29, 29
- Ubiquinone and other terpenoid-quinone biosynthesis: 28, 17
- Pentose phosphate pathway: 28, 22
- Phenylalanine metabolism: 27, 29
- Citric acid cycle: 25, 35
- Pyruvate metabolism: 24, 35
- Folate metabolism: 24, 19
- Pyrimidine synthesis: 23, 17
- Glycine, serine, alanine, and threonine metabolism: 22, 27
- Methionine and cysteine metabolism: 20, 22
- Vitamin B12 metabolism: 20, 11
- Starch and sucrose metabolism: 20, 15
- Peptide metabolism: 18, 8
- NAD metabolism: 18, 16
- Fructose and mannose metabolism: 18, 16
- Biotin metabolism: 17, 9
- Tyrosine metabolism: 16, 16
- Pentose and glucuronate interconversions: 16, 16
- Terpenoid backbone biosynthesis: 16, 9
- Glyoxylate and dicarboxylate metabolism: 16, 25
- Lysine metabolism: 15, 12
- Purine catabolism: 15, 16
- Vitamin B6 metabolism: 14, 14
- Thiamine metabolism: 14, 14
- Vitamin B2 metabolism: 14, 13
- Aminosugar metabolism: 13, 15
- Purine synthesis: 13, 12
- CoA synthesis: 12, 10
- Histidine metabolism: 12, 9
- Pyrimidine catabolism: 12, 7
- Propanoate metabolism: 11, 13
- Tryptophan metabolism: 11, 13
- Galactose metabolism: 11, 11
- Glutamate metabolism: 10, 19
- Fatty acid oxidation: 10, 8
- Alanine and aspartate metabolism: 10, 13
- Butanoate metabolism: 9, 10
- Heme synthesis: 9, 8
- Glutathione metabolism: 8, 13
- Urea cycle: 7, 10
- Sulfur metabolism: 7, 9
- Ascorbate and aldarate metabolism: 6, 4
- Nitrogen metabolism: 6, 3
- Unassigned: 5, 3
- Nucleotide salvage pathway: 4, 4
- Others: 4, 4
- Cholesterol metabolism: 4, 3
- Bile acid metabolism: 3, 0
- Tetrahydrobiopterin metabolism: 3, 2
- Plant polysaccharide degradation: 3, 1
- Inositol phosphate metabolism: 3, 1
- ROS detoxification: 3, 6
- Aminobenzoate degradation: 2, 2
- Beta-alanine metabolism: 2, 2
- Biosynthesis of siderophore group nonribosomal peptides: 2, 2
- Nucleotide sugar metabolism: 2, 5
- tRNA Charging: 2, 2
- Carbon fixation pathways in prokaryotes: 1, 2
- Benzoate degradation: 1, 0
- Transport, extracellular: 1, 0
- Heparan sulfate degradation: 1, 1
- Miscellaneous: 1, 2
- Squalene and cholesterol synthesis: 1, 1
- Oxidative phosphorylation: 1, 1
- Selenoamino acid metabolism: 1, 1
- Naphthalene degradation: 1, 3